Path2Models BMID000000142669: Cysteine and methionine metabolism
Organism: Chamaesiphon minutus PCC 6605
23 reactions and 21 genes.
The model assigns no subsystems; reactions are grouped by the KEGG pathway of their KEGG reaction, so a group may be only a fragment of its pathway. Arrows are two-way because the pipeline did not curate directions.

1. ATP:L-aspartate 4-phosphotransferase (MNXR861_i), EC 2.7.2.4
   ATP + L-aspartate(1-) ⇌ 4-phosphonato-L-aspartic acid(2-) + ADP  (intracellular)
   Genes: Cha6605_3385

2. L-Aspartate-4-semialdehyde:NADP+ oxidoreductase (phosphorylating) (MNXR832_i), EC 1.2.1.11
   H(+) + 4-phosphonato-L-aspartic acid(2-) + NADPH ⇌ L-aspartate 4-semialdehyde + NADP(+) + phosphate  (intracellular)
   Genes: Cha6605_4473

3. L-Homoserine:NAD+ oxidoreductase (MNXR3044_i), EC 1.1.1.3
   H(+) + NADH(2-) + L-aspartate 4-semialdehyde ⇌ L-homoserine zwitterion + NAD(+)  (intracellular)
   Genes: Cha6605_5697

4. L-homoserine:NADP+ oxidoreductase (MNXR3045_i), EC 1.1.1.3
   H(+) + L-aspartate 4-semialdehyde + NADPH ⇌ L-homoserine zwitterion + NADP(+)  (intracellular)
   Genes: Cha6605_5697

5. Acetyl-CoA:L-homoserine O-acetyltransferase (MNXR3046_i), EC 2.3.1.31
   CoA + O-acetyl-L-homoserine zwitterion ⇌ acetyl-CoA(4-) + L-homoserine zwitterion  (intracellular)
   Genes: Cha6605_0262

6. acetyl-CoA:L-serine O-acetyltransferase (MNXR4808_i), EC 2.3.1.30
   CoA + O-acetyl-L-serine zwitterion ⇌ acetyl-CoA(4-) + L-serine  (intracellular)
   Genes: Cha6605_1387 or Cha6605_4260

7. 5-Methylthio-5-deoxy-D-ribose-1-phosphate ketol-isomerase (MNXR3650_i), EC 5.3.1.23
   S-methyl-5-thio-alpha-D-ribose 1-phosphate(2-) ⇌ S-methyl-5-thio-D-ribulose 1-phosphate(2-)  (intracellular)
   Genes: Cha6605_4235

8. S-methyl-5'-thioadenosine:phosphate S-methyl-5-thio-alpha-D-ribosyl-transferase (MNXR3639_i), EC 2.4.2.28
   adenine + S-methyl-5-thio-alpha-D-ribose 1-phosphate(2-) ⇌ 5'-S-methyl-5'-thioadenosine + phosphate  (intracellular)
   Genes: Cha6605_3026

9. Methylthioadenosine methylthioribohydrolase (MNXR55735_i), EC 3.2.2.16, 3.2.2.9
   adenine + 5-S-methyl-5-thio-alpha-D-ribofuranose ⇌ 5'-S-methyl-5'-thioadenosine + H2O  (intracellular)
   Genes: Cha6605_6194

10. S-Adenosyl-L-homocysteine homocysteinylribohydrolase (MNXR579_i), EC 3.2.2.9
   adenine + S-(5-deoxy-D-ribos-5-yl)-L-homocysteine zwitterion ⇌ S-adenosyl-L-homocysteine + H2O  (intracellular)
   Genes: Cha6605_6194

11. S-Adenosyl-L-homocysteine hydrolase (MNXR578_i), EC 3.3.1.1
   S-adenosyl-L-homocysteine + H2O ⇌ homocysteine zwitterion + adenosine  (intracellular)
   Genes: Cha6605_2699

12. 5-Methyltetrahydrofolate:L-homocysteine S-methyltransferase (MNXR3495_i), EC 2.1.1.13, 2.1.1.14
   L-methionine zwitterion + (6S)-5,6,7,8-tetrahydrofolate ⇌ homocysteine zwitterion + 5-methyltetrahydrofolate(2-)  (intracellular)
   Genes: Cha6605_3573

13. S-Adenosyl-L-methionine:L-homocysteine S-methyltransferase (MNXR2929_i), EC 2.1.1.-, 2.1.1.10
   H(+) + S-adenosyl-L-homocysteine + L-methionine zwitterion ⇌ homocysteine zwitterion + S-adenosyl-L-methionine  (intracellular)
   Genes: Cha6605_3573

14. ATP:L-methionine S-adenosyltransferase (MNXR3487_i), EC 2.5.1.6
   H2O + ATP + L-methionine zwitterion ⇌ diphosphate(3-) + S-adenosyl-L-methionine + phosphate  (intracellular)
   Genes: Cha6605_5254

15. S-Adenosyl-L-methionine:DNA (cytosine-5-)-methyltransferase (MNXR59724_i), EC 2.1.1.37
   H(+) + a DNA 5-methylcytosine + S-adenosyl-L-homocysteine ⇌ DNA-Cytosines + S-adenosyl-L-methionine  (intracellular)
   Genes: Cha6605_0702 or Cha6605_0783 or Cha6605_3188

16. Trimethylaminoacetate:L-homosysteine S-methyltransferase (MNXR949_i), EC 2.1.1.5
   homocysteine zwitterion + betaine ⇌ N,N-dimethylglycine zwitterion + L-methionine zwitterion  (intracellular)
   Genes: Cha6605_3573

17. 5-Methyltetrahydropteroyltri-L-glutamate:L-homocysteine S-methyltransferase (MNXR7613_i), EC 2.1.1.14
   homocysteine zwitterion + 5-methyltetrahydropteroyltri-L-glutamate(4-) ⇌ tetrahydropteroyltri-L-glutamate(4-) + L-methionine zwitterion  (intracellular)
   Genes: Cha6605_3573

18. O3-acetyl-L-serine:hydrogen-sulfide 2-amino-2-carboxyethyltransferase (MNXR30965_i), EC 2.5.1.47, 2.5.1.49, 2.5.1.65, 4.2.99.8
   acetate + L-cysteine zwitterion ⇌ O-acetyl-L-serine zwitterion + hydrogen sulfide  (intracellular)
   Genes: Cha6605_0448 or Cha6605_1385 or Cha6605_2791

19. L-cysteate:2-oxoglutarate aminotransferase (MNXR31786_i), EC 2.6.1.1
   2-oxoglutarate + L-cysteate(1-) ⇌ 3-sulfonatopyruvate(2-) + L-glutamate  (intracellular)
   Genes: Cha6605_0125

20. 3-sulfino-L-alanine:2-oxoglutarate aminotransferase (MNXR54915_i), EC 2.6.1.-, 2.6.1.1
   2-oxoglutarate + 3-sulfino-L-alanine ⇌ 3-sulfinyl-pyruvate + L-glutamate  (intracellular)
   Genes: Cha6605_0125

21. L-Cysteine:2-oxoglutarate aminotransferase (MNXR30967_i), EC 2.6.1.1, 2.6.1.3
   2-oxoglutarate + L-cysteine zwitterion ⇌ 3-mercaptopyruvate + L-glutamate  (intracellular)
   Genes: Cha6605_0125

22. 3-Mercaptopyruvate:cyanide sulfurtransferase (MNXR5885_i), EC 2.8.1.2
   pyruvate + trioxidosulfanidosulfate(1-) ⇌ 3-mercaptopyruvate + HSO(3)(-)  (intracellular)
   Genes: Cha6605_3150 or Cha6605_5753

23. L-cysteine:2-oxoglutarate aminotransferase (MNXR1357_i), EC 2.6.1.1
   2-oxoglutarate + L-cysteine zwitterion ⇌ 3-mercaptopyruvate + glutamate(1-)  (intracellular)
   Genes: Cha6605_0125

Genes: Cha6605_3385, Cha6605_4473, Cha6605_5697, Cha6605_4235, Cha6605_3026, Cha6605_6194, Cha6605_3573, Cha6605_5254, Cha6605_2699, Cha6605_0702, Cha6605_0783, Cha6605_3188, Cha6605_0448, Cha6605_1385, Cha6605_2791, Cha6605_1387, Cha6605_4260, Cha6605_0125, Cha6605_3150, Cha6605_5753, Cha6605_0262